Pathway: Cobalamin transport and metabolism - Leptotrichia sp. oral taxon 847
KEGG pathway lot04980
Organism: Leptotrichia sp. oral taxon 847 (Prokaryotes > Bacteria > Fusobacteriota > Leptotrichia)
Genes are placed on KEGG's reference pathway by orthology. The organism may not use every step.
Only part of this genome's gene assignments is listed here.
Class: Organismal Systems > Digestive system

## Interactions and regulation (reference wiring, genes placed by orthology)
- AXF11_03300 [MMAB] activates Cob(II)alamin by binding.

## Genes
- AXF11_00805: methionine synthase [K00548; EC 2.1.1.13]
- AXF11_03300: cobalamin adenosyltransferase [K00798; EC 2.5.1.17]
